AGORA2 Salmonella enterica subsp enterica serovar Gallinarum str 9: Glycine, serine, alanine, and threonine metabolism
Organism: Salmonella enterica subsp enterica serovar Gallinarum str 9
19 reactions and 26 genes.

1. aspartate kinase, irreversible
   L-aspartate + ATP → 4-Phospho-L-aspartate + ADP  (cytosol)
   Genes: 909947.3.1.peg or 909947.3.3558.peg or 909947.3.4358.peg

2. aspartate-semialdehyde dehydrogenase, EC 1.2.1.11
   L-Aspartate 4-semialdehyde + NADP+ + phosphate ⇌ 4-Phospho-L-aspartate + H+ + NADPH  (cytosol)
   Genes: 909947.3.4183_2.peg

3. Choline sulfate sulfohydrolase, EC 3.1.6.6
   Choline sulfate + H2O → Choline + H+ + sulfate  (cytosol)
   Genes: SG9_RS07860

4. homoserine dehydrogenase (NADH), EC 1.1.1.3
   L-homoserine + NAD+ ⇌ L-Aspartate 4-semialdehyde + H+ + NADH  (cytosol)
   Genes: 909947.3.1_1.peg or 909947.3.3558_1.peg

5. homoserine dehydrogenase (NADPH), EC 1.1.1.3
   L-homoserine + NADP+ ⇌ L-Aspartate 4-semialdehyde + H+ + NADPH  (cytosol)
   Genes: 909947.3.1.peg or 909947.3.3558.peg

6. homoserine kinase, EC 2.7.1.39
   ATP + L-homoserine → ADP + H+ + O-phosphonato-L-homoserine(2-)  (cytosol)
   Genes: 909947.3.2_6.peg

7. Threonine Synthase, EC 4.2.3.1
   H2O + O-phosphonato-L-homoserine(2-) → phosphate + L-threonine  (cytosol)
   Genes: 909947.3.3.peg

8. Threonine aldolase
   L-threonine → Acetaldehyde + Glycine  (cytosol)
   Genes: 909947.3.954.peg

9. glycine-cleavage complex, EC 1.4.4.2
   Glycine + H+ + Lipoylprotein → S-Aminomethyldihydrolipoylprotein + CO2  (cytosol)
   Genes: SG9_RS20770

10. glycine cleavage complex, EC 2.1.2.10
   S-Aminomethyldihydrolipoylprotein + 5,6,7,8-Tetrahydrofolate → Dihydrolipolprotein + 5,10-Methylenetetrahydrofolate + Ammonium  (cytosol)
   Genes: SG9_RS20775 and SG9_RS20780

11. glycine-cleavage complex, EC 1.8.1.4
   Dihydrolipolprotein + NAD+ → H+ + Lipoylprotein + NADH  (cytosol)
   Genes: SG9_RS08220 or (SG9_RS20770 and SG9_RS20775) or unknown genes and SG9_RS20775)

12. Glycine Hydroxymethyltransferase, Reversible, EC 2.1.2.1
   L-serine + 5,6,7,8-Tetrahydrofolate ⇌ Glycine + H2O + 5,10-Methylenetetrahydrofolate  (cytosol)
   Genes: 909947.3.2772.peg or 909947.3.3553.peg

13. glycine C-acetyltransferase irreversible
   Acetyl-CoA + Glycine → L-2-amino-3-oxobutanoic acid + CoA  (cytosol)
   Genes: 909947.3.3987_4.peg

14. L-threonine dehydrogenase, EC 1.1.1.103
   NAD+ + L-threonine → L-2-amino-3-oxobutanoic acid + H+ + NADH  (cytosol)
   Genes: 909947.3.3988.peg

15. L-Threonine Deaminase, EC 4.3.1.19
   L-threonine → 2-Oxobutanoate + Ammonium  (cytosol)
   Genes: 909947.3.3372_2.peg or 909947.3.3795_3.peg

16. 3-Phospho-D-glycerateNAD+ 2-oxidoreductase, EC 1.1.1.95
   3-Phospho-D-glycerate + NAD+ ⇌ 3-phosphonatooxypyruvate(3-) + H+ + NADH  (cytosol)
   Genes: 909947.3.3169.peg

17. Phosphoserine Transaminase, EC 2.6.1.52
   3-phosphonatooxypyruvate(3-) + L-glutamate → 2-Oxoglutarate + O-Phospho-L-serine  (cytosol)
   Genes: 909947.3.995_2.peg

18. Phosphoserine Phosphatase (L-Serine), EC 3.1.3.3
   H2O + O-Phospho-L-serine → phosphate + L-serine  (cytosol)
   Genes: 909947.3.2392_4.peg or 909947.3.4732_4.peg or 909947.3.4733_4.peg

19. d_Serine deaminase, EC 4.3.1.18
   D-serine → Ammonium + Pyruvate  (cytosol)
   Genes: SG9_RS24120